# Biosynthesis of various plant secondary metabolites - Salmonella enterica subsp. enterica serovar Paratyphi B
KEGG pathway spq00999
Organism: Salmonella enterica subsp. enterica serovar Paratyphi B (Prokaryotes > Bacteria > Enterobacteria > Salmonella)
Projected from a reference pathway through KEGG orthologs, so not all of it need apply to this organism.
Class: Metabolism > Biosynthesis of other secondary metabolites

Reactions
  L-Methionine => S-Adenosyl-L-methionine. Orthophosphate + Diphosphate + S-Adenosyl-L-methionine <=> ATP + L-Methionine + H2O (R00177, EC 2.5.1.6). Catalysed by S-adenosylmethionine synthetase: SPAB_03853.
  cis-beta-D-Glucosyl-2-hydroxycinnamate => cis-2-Hydroxycinnamate. cis-beta-D-Glucosyl-2-hydroxycinnamate + H2O <=> cis-2-Hydroxycinnamate + D-Glucose (R04998, EC 3.2.1.21). Catalysed by beta-glucosidase: SPAB_00854.
  3-Dehydroshikimate => 3,5-Dehydroshikimate. 3-Dehydroshikimate + NADP+ <=> 3,5-Dehydroshikimate + NADPH + H+ (R12885, EC 1.1.1.25). Catalysed by shikimate dehydrogenase: SPAB_04242, SPAB_04800.
